# Inactive pancreatic lipase-related protein 1 (gene PNLIPRP1, UniProt P54315, HMDBP00229); also called PL-RP1 (part 20 of 28)

Organism: Homo sapiens

## Associated metabolites
TG(24:1(15Z)/18:2(9Z,12Z)/20:5(5Z,8Z,11Z,14Z,17Z)); TG(24:1(15Z)/18:2(9Z,12Z)/22:5(7Z,10Z,13Z,16Z,19Z)); TG(24:1(15Z)/18:2(9Z,12Z)/22:6(4Z,7Z,10Z,13Z,16Z,19Z)); TG(24:1(15Z)/18:2(9Z,12Z)/O-18:0); TG(24:1(15Z)/18:3(6Z,9Z,12Z)/24:1(15Z)); TG(24:1(15Z)/18:3(6Z,9Z,12Z)/18:2(9Z,12Z)); TG(24:1(15Z)/18:3(6Z,9Z,12Z)/18:3(6Z,9Z,12Z)); TG(24:1(15Z)/18:3(6Z,9Z,12Z)/20:2n6); TG(24:1(15Z)/18:3(6Z,9Z,12Z)/20:3n6); TG(24:1(15Z)/18:3(6Z,9Z,12Z)/20:4(5Z,8Z,11Z,14Z)); TG(24:1(15Z)/18:3(6Z,9Z,12Z)/22:2(13Z,16Z)); TG(24:1(15Z)/18:3(6Z,9Z,12Z)/22:4(7Z,10Z,13Z,16Z)); TG(24:1(15Z)/18:3(6Z,9Z,12Z)/22:5(4Z,7Z,10Z,13Z,16Z)); TG(24:1(15Z)/18:3(6Z,9Z,12Z)/18:3(9Z,12Z,15Z)); TG(24:1(15Z)/18:3(6Z,9Z,12Z)/18:4(6Z,9Z,12Z,15Z)); TG(24:1(15Z)/18:3(6Z,9Z,12Z)/20:4(8Z,11Z,14Z,17Z)); TG(24:1(15Z)/18:3(6Z,9Z,12Z)/20:5(5Z,8Z,11Z,14Z,17Z)); TG(24:1(15Z)/18:3(6Z,9Z,12Z)/22:5(7Z,10Z,13Z,16Z,19Z)); TG(24:1(15Z)/18:3(6Z,9Z,12Z)/22:6(4Z,7Z,10Z,13Z,16Z,19Z)); TG(24:1(15Z)/18:3(6Z,9Z,12Z)/O-18:0); TG(24:1(15Z)/20:2n6/24:1(15Z)); TG(24:1(15Z)/20:2n6/18:2(9Z,12Z)); TG(24:1(15Z)/20:2n6/18:3(6Z,9Z,12Z)); TG(24:1(15Z)/20:2n6/20:2n6); TG(24:1(15Z)/20:2n6/20:3n6); TG(24:1(15Z)/20:2n6/20:4(5Z,8Z,11Z,14Z)); TG(24:1(15Z)/20:2n6/22:2(13Z,16Z)); TG(24:1(15Z)/20:2n6/22:4(7Z,10Z,13Z,16Z)); TG(24:1(15Z)/20:2n6/22:5(4Z,7Z,10Z,13Z,16Z)); TG(24:1(15Z)/20:2n6/18:3(9Z,12Z,15Z)); TG(24:1(15Z)/20:2n6/18:4(6Z,9Z,12Z,15Z)); TG(24:1(15Z)/20:2n6/20:4(8Z,11Z,14Z,17Z)); TG(24:1(15Z)/20:2n6/20:5(5Z,8Z,11Z,14Z,17Z)); TG(24:1(15Z)/20:2n6/22:5(7Z,10Z,13Z,16Z,19Z)); TG(24:1(15Z)/20:2n6/22:6(4Z,7Z,10Z,13Z,16Z,19Z)); TG(24:1(15Z)/20:2n6/O-18:0); TG(24:1(15Z)/20:3n6/24:1(15Z)); TG(24:1(15Z)/20:3n6/18:2(9Z,12Z)); TG(24:1(15Z)/20:3n6/18:3(6Z,9Z,12Z)); TG(24:1(15Z)/20:3n6/20:2n6); TG(24:1(15Z)/20:3n6/20:3n6); TG(24:1(15Z)/20:3n6/20:4(5Z,8Z,11Z,14Z)); TG(24:1(15Z)/20:3n6/22:2(13Z,16Z)); TG(24:1(15Z)/20:3n6/22:4(7Z,10Z,13Z,16Z)); TG(24:1(15Z)/20:3n6/22:5(4Z,7Z,10Z,13Z,16Z)); TG(24:1(15Z)/20:3n6/18:3(9Z,12Z,15Z)); TG(24:1(15Z)/20:3n6/18:4(6Z,9Z,12Z,15Z)); TG(24:1(15Z)/20:3n6/20:4(8Z,11Z,14Z,17Z)); TG(24:1(15Z)/20:3n6/20:5(5Z,8Z,11Z,14Z,17Z)); TG(24:1(15Z)/20:3n6/22:5(7Z,10Z,13Z,16Z,19Z)); TG(24:1(15Z)/20:3n6/22:6(4Z,7Z,10Z,13Z,16Z,19Z)); TG(24:1(15Z)/20:3n6/O-18:0); TG(24:1(15Z)/20:4(5Z,8Z,11Z,14Z)/24:1(15Z)); TG(24:1(15Z)/20:4(5Z,8Z,11Z,14Z)/18:2(9Z,12Z)); TG(24:1(15Z)/20:4(5Z,8Z,11Z,14Z)/18:3(6Z,9Z,12Z)); TG(24:1(15Z)/20:4(5Z,8Z,11Z,14Z)/20:2n6); TG(24:1(15Z)/20:4(5Z,8Z,11Z,14Z)/20:3n6); TG(24:1(15Z)/20:4(5Z,8Z,11Z,14Z)/20:4(5Z,8Z,11Z,14Z)); TG(24:1(15Z)/20:4(5Z,8Z,11Z,14Z)/22:2(13Z,16Z)); TG(24:1(15Z)/20:4(5Z,8Z,11Z,14Z)/22:4(7Z,10Z,13Z,16Z)); TG(24:1(15Z)/20:4(5Z,8Z,11Z,14Z)/22:5(4Z,7Z,10Z,13Z,16Z)); TG(24:1(15Z)/20:4(5Z,8Z,11Z,14Z)/18:3(9Z,12Z,15Z)); TG(24:1(15Z)/20:4(5Z,8Z,11Z,14Z)/18:4(6Z,9Z,12Z,15Z)); TG(24:1(15Z)/20:4(5Z,8Z,11Z,14Z)/20:4(8Z,11Z,14Z,17Z)); TG(24:1(15Z)/20:4(5Z,8Z,11Z,14Z)/20:5(5Z,8Z,11Z,14Z,17Z)); TG(24:1(15Z)/20:4(5Z,8Z,11Z,14Z)/22:5(7Z,10Z,13Z,16Z,19Z)); TG(24:1(15Z)/20:4(5Z,8Z,11Z,14Z)/22:6(4Z,7Z,10Z,13Z,16Z,19Z)); TG(24:1(15Z)/20:4(5Z,8Z,11Z,14Z)/O-18:0); TG(24:1(15Z)/22:2(13Z,16Z)/24:1(15Z)); TG(24:1(15Z)/22:2(13Z,16Z)/18:2(9Z,12Z)); TG(24:1(15Z)/22:2(13Z,16Z)/18:3(6Z,9Z,12Z)); TG(24:1(15Z)/22:2(13Z,16Z)/20:2n6); TG(24:1(15Z)/22:2(13Z,16Z)/20:3n6); TG(24:1(15Z)/22:2(13Z,16Z)/20:4(5Z,8Z,11Z,14Z)); TG(24:1(15Z)/22:2(13Z,16Z)/22:2(13Z,16Z)); TG(24:1(15Z)/22:2(13Z,16Z)/22:4(7Z,10Z,13Z,16Z)); TG(24:1(15Z)/22:2(13Z,16Z)/22:5(4Z,7Z,10Z,13Z,16Z)); TG(24:1(15Z)/22:2(13Z,16Z)/18:3(9Z,12Z,15Z)); TG(24:1(15Z)/22:2(13Z,16Z)/18:4(6Z,9Z,12Z,15Z)); TG(24:1(15Z)/22:2(13Z,16Z)/20:4(8Z,11Z,14Z,17Z)); TG(24:1(15Z)/22:2(13Z,16Z)/20:5(5Z,8Z,11Z,14Z,17Z)); TG(24:1(15Z)/22:2(13Z,16Z)/22:5(7Z,10Z,13Z,16Z,19Z)); TG(24:1(15Z)/22:2(13Z,16Z)/22:6(4Z,7Z,10Z,13Z,16Z,19Z)); TG(24:1(15Z)/22:2(13Z,16Z)/O-18:0); TG(24:1(15Z)/22:4(7Z,10Z,13Z,16Z)/24:1(15Z)); TG(24:1(15Z)/22:4(7Z,10Z,13Z,16Z)/18:2(9Z,12Z)); TG(24:1(15Z)/22:4(7Z,10Z,13Z,16Z)/18:3(6Z,9Z,12Z)); TG(24:1(15Z)/22:4(7Z,10Z,13Z,16Z)/20:2n6); TG(24:1(15Z)/22:4(7Z,10Z,13Z,16Z)/20:3n6); TG(24:1(15Z)/22:4(7Z,10Z,13Z,16Z)/20:4(5Z,8Z,11Z,14Z)); TG(24:1(15Z)/22:4(7Z,10Z,13Z,16Z)/22:2(13Z,16Z)); TG(24:1(15Z)/22:4(7Z,10Z,13Z,16Z)/22:4(7Z,10Z,13Z,16Z)); TG(24:1(15Z)/22:4(7Z,10Z,13Z,16Z)/22:5(4Z,7Z,10Z,13Z,16Z)); TG(24:1(15Z)/22:4(7Z,10Z,13Z,16Z)/18:3(9Z,12Z,15Z)); TG(24:1(15Z)/22:4(7Z,10Z,13Z,16Z)/18:4(6Z,9Z,12Z,15Z)); TG(24:1(15Z)/22:4(7Z,10Z,13Z,16Z)/20:4(8Z,11Z,14Z,17Z)); TG(24:1(15Z)/22:4(7Z,10Z,13Z,16Z)/20:5(5Z,8Z,11Z,14Z,17Z)); TG(24:1(15Z)/22:4(7Z,10Z,13Z,16Z)/22:5(7Z,10Z,13Z,16Z,19Z)); TG(24:1(15Z)/22:4(7Z,10Z,13Z,16Z)/22:6(4Z,7Z,10Z,13Z,16Z,19Z)); TG(24:1(15Z)/22:4(7Z,10Z,13Z,16Z)/O-18:0); TG(24:1(15Z)/22:5(4Z,7Z,10Z,13Z,16Z)/24:1(15Z)); TG(24:1(15Z)/22:5(4Z,7Z,10Z,13Z,16Z)/18:2(9Z,12Z)); TG(24:1(15Z)/22:5(4Z,7Z,10Z,13Z,16Z)/18:3(6Z,9Z,12Z)); TG(24:1(15Z)/22:5(4Z,7Z,10Z,13Z,16Z)/20:2n6); TG(24:1(15Z)/22:5(4Z,7Z,10Z,13Z,16Z)/20:3n6); TG(24:1(15Z)/22:5(4Z,7Z,10Z,13Z,16Z)/20:4(5Z,8Z,11Z,14Z)); TG(24:1(15Z)/22:5(4Z,7Z,10Z,13Z,16Z)/22:2(13Z,16Z)); TG(24:1(15Z)/22:5(4Z,7Z,10Z,13Z,16Z)/22:4(7Z,10Z,13Z,16Z)); TG(24:1(15Z)/22:5(4Z,7Z,10Z,13Z,16Z)/22:5(4Z,7Z,10Z,13Z,16Z)); TG(24:1(15Z)/22:5(4Z,7Z,10Z,13Z,16Z)/18:3(9Z,12Z,15Z)); TG(24:1(15Z)/22:5(4Z,7Z,10Z,13Z,16Z)/18:4(6Z,9Z,12Z,15Z)); TG(24:1(15Z)/22:5(4Z,7Z,10Z,13Z,16Z)/20:4(8Z,11Z,14Z,17Z)); TG(24:1(15Z)/22:5(4Z,7Z,10Z,13Z,16Z)/20:5(5Z,8Z,11Z,14Z,17Z)); TG(24:1(15Z)/22:5(4Z,7Z,10Z,13Z,16Z)/22:5(7Z,10Z,13Z,16Z,19Z)); TG(24:1(15Z)/22:5(4Z,7Z,10Z,13Z,16Z)/22:6(4Z,7Z,10Z,13Z,16Z,19Z)); TG(24:1(15Z)/22:5(4Z,7Z,10Z,13Z,16Z)/O-18:0); TG(24:1(15Z)/18:3(9Z,12Z,15Z)/24:1(15Z)); TG(24:1(15Z)/18:3(9Z,12Z,15Z)/18:2(9Z,12Z)); TG(24:1(15Z)/18:3(9Z,12Z,15Z)/18:3(6Z,9Z,12Z)); TG(24:1(15Z)/18:3(9Z,12Z,15Z)/20:2n6); TG(24:1(15Z)/18:3(9Z,12Z,15Z)/20:3n6); TG(24:1(15Z)/18:3(9Z,12Z,15Z)/20:4(5Z,8Z,11Z,14Z)); TG(24:1(15Z)/18:3(9Z,12Z,15Z)/22:2(13Z,16Z)); TG(24:1(15Z)/18:3(9Z,12Z,15Z)/22:4(7Z,10Z,13Z,16Z)); TG(24:1(15Z)/18:3(9Z,12Z,15Z)/22:5(4Z,7Z,10Z,13Z,16Z)); TG(24:1(15Z)/18:3(9Z,12Z,15Z)/18:3(9Z,12Z,15Z)); TG(24:1(15Z)/18:3(9Z,12Z,15Z)/18:4(6Z,9Z,12Z,15Z)); TG(24:1(15Z)/18:3(9Z,12Z,15Z)/20:4(8Z,11Z,14Z,17Z)); TG(24:1(15Z)/18:3(9Z,12Z,15Z)/20:5(5Z,8Z,11Z,14Z,17Z)); TG(24:1(15Z)/18:3(9Z,12Z,15Z)/22:5(7Z,10Z,13Z,16Z,19Z)); TG(24:1(15Z)/18:3(9Z,12Z,15Z)/22:6(4Z,7Z,10Z,13Z,16Z,19Z)); TG(24:1(15Z)/18:3(9Z,12Z,15Z)/O-18:0); TG(24:1(15Z)/18:4(6Z,9Z,12Z,15Z)/24:1(15Z)); TG(24:1(15Z)/18:4(6Z,9Z,12Z,15Z)/18:2(9Z,12Z)); TG(24:1(15Z)/18:4(6Z,9Z,12Z,15Z)/18:3(6Z,9Z,12Z)); TG(24:1(15Z)/18:4(6Z,9Z,12Z,15Z)/20:2n6); TG(24:1(15Z)/18:4(6Z,9Z,12Z,15Z)/20:3n6); TG(24:1(15Z)/18:4(6Z,9Z,12Z,15Z)/20:4(5Z,8Z,11Z,14Z)); TG(24:1(15Z)/18:4(6Z,9Z,12Z,15Z)/22:2(13Z,16Z)); TG(24:1(15Z)/18:4(6Z,9Z,12Z,15Z)/22:4(7Z,10Z,13Z,16Z)); TG(24:1(15Z)/18:4(6Z,9Z,12Z,15Z)/22:5(4Z,7Z,10Z,13Z,16Z)); TG(24:1(15Z)/18:4(6Z,9Z,12Z,15Z)/18:3(9Z,12Z,15Z)); TG(24:1(15Z)/18:4(6Z,9Z,12Z,15Z)/18:4(6Z,9Z,12Z,15Z)); TG(24:1(15Z)/18:4(6Z,9Z,12Z,15Z)/20:4(8Z,11Z,14Z,17Z)); TG(24:1(15Z)/18:4(6Z,9Z,12Z,15Z)/20:5(5Z,8Z,11Z,14Z,17Z)); TG(24:1(15Z)/18:4(6Z,9Z,12Z,15Z)/22:5(7Z,10Z,13Z,16Z,19Z)); TG(24:1(15Z)/18:4(6Z,9Z,12Z,15Z)/22:6(4Z,7Z,10Z,13Z,16Z,19Z)); TG(24:1(15Z)/18:4(6Z,9Z,12Z,15Z)/O-18:0); TG(24:1(15Z)/20:4(8Z,11Z,14Z,17Z)/24:1(15Z)); TG(24:1(15Z)/20:4(8Z,11Z,14Z,17Z)/18:2(9Z,12Z)); TG(24:1(15Z)/20:4(8Z,11Z,14Z,17Z)/18:3(6Z,9Z,12Z)); TG(24:1(15Z)/20:4(8Z,11Z,14Z,17Z)/20:2n6); TG(24:1(15Z)/20:4(8Z,11Z,14Z,17Z)/20:3n6); TG(24:1(15Z)/20:4(8Z,11Z,14Z,17Z)/20:4(5Z,8Z,11Z,14Z)); TG(24:1(15Z)/20:4(8Z,11Z,14Z,17Z)/22:2(13Z,16Z)); TG(24:1(15Z)/20:4(8Z,11Z,14Z,17Z)/22:4(7Z,10Z,13Z,16Z)); TG(24:1(15Z)/20:4(8Z,11Z,14Z,17Z)/22:5(4Z,7Z,10Z,13Z,16Z)); TG(24:1(15Z)/20:4(8Z,11Z,14Z,17Z)/18:3(9Z,12Z,15Z)); TG(24:1(15Z)/20:4(8Z,11Z,14Z,17Z)/18:4(6Z,9Z,12Z,15Z)); TG(24:1(15Z)/20:4(8Z,11Z,14Z,17Z)/20:4(8Z,11Z,14Z,17Z)); TG(24:1(15Z)/20:4(8Z,11Z,14Z,17Z)/20:5(5Z,8Z,11Z,14Z,17Z)); TG(24:1(15Z)/20:4(8Z,11Z,14Z,17Z)/22:5(7Z,10Z,13Z,16Z,19Z)); TG(24:1(15Z)/20:4(8Z,11Z,14Z,17Z)/22:6(4Z,7Z,10Z,13Z,16Z,19Z)); TG(24:1(15Z)/20:4(8Z,11Z,14Z,17Z)/O-18:0); TG(24:1(15Z)/20:5(5Z,8Z,11Z,14Z,17Z)/24:1(15Z)); TG(24:1(15Z)/20:5(5Z,8Z,11Z,14Z,17Z)/18:2(9Z,12Z)); TG(24:1(15Z)/20:5(5Z,8Z,11Z,14Z,17Z)/18:3(6Z,9Z,12Z)); TG(24:1(15Z)/20:5(5Z,8Z,11Z,14Z,17Z)/20:2n6); TG(24:1(15Z)/20:5(5Z,8Z,11Z,14Z,17Z)/20:3n6); TG(24:1(15Z)/20:5(5Z,8Z,11Z,14Z,17Z)/20:4(5Z,8Z,11Z,14Z)); TG(24:1(15Z)/20:5(5Z,8Z,11Z,14Z,17Z)/22:2(13Z,16Z)); TG(24:1(15Z)/20:5(5Z,8Z,11Z,14Z,17Z)/22:4(7Z,10Z,13Z,16Z)); TG(24:1(15Z)/20:5(5Z,8Z,11Z,14Z,17Z)/22:5(4Z,7Z,10Z,13Z,16Z)); TG(24:1(15Z)/20:5(5Z,8Z,11Z,14Z,17Z)/18:3(9Z,12Z,15Z)); TG(24:1(15Z)/20:5(5Z,8Z,11Z,14Z,17Z)/18:4(6Z,9Z,12Z,15Z)); TG(24:1(15Z)/20:5(5Z,8Z,11Z,14Z,17Z)/20:4(8Z,11Z,14Z,17Z)); TG(24:1(15Z)/20:5(5Z,8Z,11Z,14Z,17Z)/20:5(5Z,8Z,11Z,14Z,17Z)); TG(24:1(15Z)/20:5(5Z,8Z,11Z,14Z,17Z)/22:5(7Z,10Z,13Z,16Z,19Z)); TG(24:1(15Z)/20:5(5Z,8Z,11Z,14Z,17Z)/22:6(4Z,7Z,10Z,13Z,16Z,19Z)); TG(24:1(15Z)/20:5(5Z,8Z,11Z,14Z,17Z)/O-18:0); TG(24:1(15Z)/22:5(7Z,10Z,13Z,16Z,19Z)/24:1(15Z)); TG(24:1(15Z)/22:5(7Z,10Z,13Z,16Z,19Z)/18:2(9Z,12Z)); TG(24:1(15Z)/22:5(7Z,10Z,13Z,16Z,19Z)/18:3(6Z,9Z,12Z)); TG(24:1(15Z)/22:5(7Z,10Z,13Z,16Z,19Z)/20:2n6); TG(24:1(15Z)/22:5(7Z,10Z,13Z,16Z,19Z)/20:3n6); TG(24:1(15Z)/22:5(7Z,10Z,13Z,16Z,19Z)/20:4(5Z,8Z,11Z,14Z)); TG(24:1(15Z)/22:5(7Z,10Z,13Z,16Z,19Z)/22:2(13Z,16Z)); TG(24:1(15Z)/22:5(7Z,10Z,13Z,16Z,19Z)/22:4(7Z,10Z,13Z,16Z)); TG(24:1(15Z)/22:5(7Z,10Z,13Z,16Z,19Z)/22:5(4Z,7Z,10Z,13Z,16Z)); TG(24:1(15Z)/22:5(7Z,10Z,13Z,16Z,19Z)/18:3(9Z,12Z,15Z)); TG(24:1(15Z)/22:5(7Z,10Z,13Z,16Z,19Z)/18:4(6Z,9Z,12Z,15Z)); TG(24:1(15Z)/22:5(7Z,10Z,13Z,16Z,19Z)/20:4(8Z,11Z,14Z,17Z)); TG(24:1(15Z)/22:5(7Z,10Z,13Z,16Z,19Z)/20:5(5Z,8Z,11Z,14Z,17Z)); TG(24:1(15Z)/22:5(7Z,10Z,13Z,16Z,19Z)/22:5(7Z,10Z,13Z,16Z,19Z)); TG(24:1(15Z)/22:5(7Z,10Z,13Z,16Z,19Z)/22:6(4Z,7Z,10Z,13Z,16Z,19Z)); TG(24:1(15Z)/22:5(7Z,10Z,13Z,16Z,19Z)/O-18:0); TG(24:1(15Z)/22:6(4Z,7Z,10Z,13Z,16Z,19Z)/24:1(15Z)); TG(24:1(15Z)/22:6(4Z,7Z,10Z,13Z,16Z,19Z)/18:2(9Z,12Z)); TG(24:1(15Z)/22:6(4Z,7Z,10Z,13Z,16Z,19Z)/18:3(6Z,9Z,12Z)); TG(24:1(15Z)/22:6(4Z,7Z,10Z,13Z,16Z,19Z)/20:2n6); TG(24:1(15Z)/22:6(4Z,7Z,10Z,13Z,16Z,19Z)/20:3n6); TG(24:1(15Z)/22:6(4Z,7Z,10Z,13Z,16Z,19Z)/20:4(5Z,8Z,11Z,14Z)); TG(24:1(15Z)/22:6(4Z,7Z,10Z,13Z,16Z,19Z)/22:2(13Z,16Z)); TG(24:1(15Z)/22:6(4Z,7Z,10Z,13Z,16Z,19Z)/22:4(7Z,10Z,13Z,16Z)); TG(24:1(15Z)/22:6(4Z,7Z,10Z,13Z,16Z,19Z)/22:5(4Z,7Z,10Z,13Z,16Z)); TG(24:1(15Z)/22:6(4Z,7Z,10Z,13Z,16Z,19Z)/18:3(9Z,12Z,15Z)); TG(24:1(15Z)/22:6(4Z,7Z,10Z,13Z,16Z,19Z)/18:4(6Z,9Z,12Z,15Z)); TG(24:1(15Z)/22:6(4Z,7Z,10Z,13Z,16Z,19Z)/20:4(8Z,11Z,14Z,17Z)); TG(24:1(15Z)/22:6(4Z,7Z,10Z,13Z,16Z,19Z)/20:5(5Z,8Z,11Z,14Z,17Z)); TG(24:1(15Z)/22:6(4Z,7Z,10Z,13Z,16Z,19Z)/22:5(7Z,10Z,13Z,16Z,19Z)); TG(24:1(15Z)/22:6(4Z,7Z,10Z,13Z,16Z,19Z)/22:6(4Z,7Z,10Z,13Z,16Z,19Z)); TG(24:1(15Z)/22:6(4Z,7Z,10Z,13Z,16Z,19Z)/O-18:0); TG(24:1(15Z)/O-18:0/24:1(15Z)); TG(24:1(15Z)/O-18:0/18:2(9Z,12Z)); TG(24:1(15Z)/O-18:0/18:3(6Z,9Z,12Z)); TG(24:1(15Z)/O-18:0/20:2n6); TG(24:1(15Z)/O-18:0/20:3n6); TG(24:1(15Z)/O-18:0/20:4(5Z,8Z,11Z,14Z)); TG(24:1(15Z)/O-18:0/22:2(13Z,16Z)); TG(24:1(15Z)/O-18:0/22:4(7Z,10Z,13Z,16Z)); TG(24:1(15Z)/O-18:0/22:5(4Z,7Z,10Z,13Z,16Z)); TG(24:1(15Z)/O-18:0/18:3(9Z,12Z,15Z)); TG(24:1(15Z)/O-18:0/18:4(6Z,9Z,12Z,15Z)); TG(24:1(15Z)/O-18:0/20:4(8Z,11Z,14Z,17Z)); TG(24:1(15Z)/O-18:0/20:5(5Z,8Z,11Z,14Z,17Z)); TG(24:1(15Z)/O-18:0/22:5(7Z,10Z,13Z,16Z,19Z)); TG(24:1(15Z)/O-18:0/22:6(4Z,7Z,10Z,13Z,16Z,19Z)); TG(18:2(9Z,12Z)/14:0/18:3(6Z,9Z,12Z)); TG(18:2(9Z,12Z)/14:0/20:2n6); TG(18:2(9Z,12Z)/14:0/20:3n6); TG(18:2(9Z,12Z)/14:0/22:2(13Z,16Z)); TG(18:2(9Z,12Z)/14:0/22:4(7Z,10Z,13Z,16Z)); TG(18:2(9Z,12Z)/14:0/22:5(4Z,7Z,10Z,13Z,16Z)); TG(18:2(9Z,12Z)/14:0/18:4(6Z,9Z,12Z,15Z)); TG(18:2(9Z,12Z)/14:0/20:4(8Z,11Z,14Z,17Z)); TG(18:2(9Z,12Z)/14:0/20:5(5Z,8Z,11Z,14Z,17Z)); TG(18:2(9Z,12Z)/14:0/22:5(7Z,10Z,13Z,16Z,19Z)); TG(18:2(9Z,12Z)/14:0/22:6(4Z,7Z,10Z,13Z,16Z,19Z)); TG(18:2(9Z,12Z)/14:0/O-18:0); TG(18:2(9Z,12Z)/15:0/18:2(9Z,12Z)); TG(18:2(9Z,12Z)/15:0/18:3(6Z,9Z,12Z)); TG(18:2(9Z,12Z)/15:0/20:2n6); TG(18:2(9Z,12Z)/15:0/20:3n6); TG(18:2(9Z,12Z)/15:0/20:4(5Z,8Z,11Z,14Z)); TG(18:2(9Z,12Z)/15:0/22:2(13Z,16Z)); TG(18:2(9Z,12Z)/15:0/22:4(7Z,10Z,13Z,16Z)); TG(18:2(9Z,12Z)/15:0/22:5(4Z,7Z,10Z,13Z,16Z)); TG(18:2(9Z,12Z)/15:0/18:3(9Z,12Z,15Z)); TG(18:2(9Z,12Z)/15:0/18:4(6Z,9Z,12Z,15Z)); TG(18:2(9Z,12Z)/15:0/20:4(8Z,11Z,14Z,17Z)); TG(18:2(9Z,12Z)/15:0/20:5(5Z,8Z,11Z,14Z,17Z)); TG(18:2(9Z,12Z)/15:0/22:5(7Z,10Z,13Z,16Z,19Z)); TG(18:2(9Z,12Z)/15:0/22:6(4Z,7Z,10Z,13Z,16Z,19Z)); TG(18:2(9Z,12Z)/15:0/O-18:0); TG(18:2(9Z,12Z)/16:0/18:2(9Z,12Z)); TG(18:2(9Z,12Z)/16:0/18:3(6Z,9Z,12Z)); TG(18:2(9Z,12Z)/16:0/20:3n6); TG(18:2(9Z,12Z)/16:0/20:4(5Z,8Z,11Z,14Z)); TG(18:2(9Z,12Z)/16:0/22:2(13Z,16Z)); TG(18:2(9Z,12Z)/16:0/22:4(7Z,10Z,13Z,16Z)); TG(18:2(9Z,12Z)/16:0/22:5(4Z,7Z,10Z,13Z,16Z)); TG(18:2(9Z,12Z)/16:0/18:4(6Z,9Z,12Z,15Z)); TG(18:2(9Z,12Z)/16:0/20:4(8Z,11Z,14Z,17Z)); TG(18:2(9Z,12Z)/16:0/O-18:0); TG(18:2(9Z,12Z)/18:0/18:2(9Z,12Z)); TG(18:2(9Z,12Z)/18:0/18:3(6Z,9Z,12Z)); TG(18:2(9Z,12Z)/18:0/20:2n6); TG(18:2(9Z,12Z)/18:0/20:3n6); TG(18:2(9Z,12Z)/18:0/20:4(5Z,8Z,11Z,14Z)); TG(18:2(9Z,12Z)/18:0/22:2(13Z,16Z)); TG(18:2(9Z,12Z)/18:0/22:4(7Z,10Z,13Z,16Z)); TG(18:2(9Z,12Z)/18:0/22:5(4Z,7Z,10Z,13Z,16Z)); TG(18:2(9Z,12Z)/18:0/18:4(6Z,9Z,12Z,15Z)); TG(18:2(9Z,12Z)/18:0/20:4(8Z,11Z,14Z,17Z)); TG(18:2(9Z,12Z)/18:0/20:5(5Z,8Z,11Z,14Z,17Z)); TG(18:2(9Z,12Z)/18:0/22:5(7Z,10Z,13Z,16Z,19Z)); TG(18:2(9Z,12Z)/18:0/O-18:0); TG(18:2(9Z,12Z)/20:0/18:2(9Z,12Z)); TG(18:2(9Z,12Z)/20:0/18:3(6Z,9Z,12Z)); TG(18:2(9Z,12Z)/20:0/20:2n6); TG(18:2(9Z,12Z)/20:0/20:3n6); TG(18:2(9Z,12Z)/20:0/22:2(13Z,16Z)); TG(18:2(9Z,12Z)/20:0/22:4(7Z,10Z,13Z,16Z)); TG(18:2(9Z,12Z)/20:0/22:5(4Z,7Z,10Z,13Z,16Z)); TG(18:2(9Z,12Z)/20:0/18:3(9Z,12Z,15Z)); TG(18:2(9Z,12Z)/20:0/18:4(6Z,9Z,12Z,15Z)); TG(18:2(9Z,12Z)/20:0/20:4(8Z,11Z,14Z,17Z)); TG(18:2(9Z,12Z)/20:0/20:5(5Z,8Z,11Z,14Z,17Z)); TG(18:2(9Z,12Z)/20:0/22:5(7Z,10Z,13Z,16Z,19Z)); TG(18:2(9Z,12Z)/20:0/22:6(4Z,7Z,10Z,13Z,16Z,19Z)); TG(18:2(9Z,12Z)/20:0/O-18:0); TG(18:2(9Z,12Z)/22:0/18:2(9Z,12Z)); TG(18:2(9Z,12Z)/22:0/18:3(6Z,9Z,12Z)); TG(18:2(9Z,12Z)/22:0/20:2n6); TG(18:2(9Z,12Z)/22:0/20:3n6); TG(18:2(9Z,12Z)/22:0/20:4(5Z,8Z,11Z,14Z)); TG(18:2(9Z,12Z)/22:0/22:2(13Z,16Z)); TG(18:2(9Z,12Z)/22:0/22:4(7Z,10Z,13Z,16Z)); TG(18:2(9Z,12Z)/22:0/22:5(4Z,7Z,10Z,13Z,16Z)); TG(18:2(9Z,12Z)/22:0/18:3(9Z,12Z,15Z)); TG(18:2(9Z,12Z)/22:0/18:4(6Z,9Z,12Z,15Z)); TG(18:2(9Z,12Z)/22:0/20:4(8Z,11Z,14Z,17Z)); TG(18:2(9Z,12Z)/22:0/20:5(5Z,8Z,11Z,14Z,17Z)); TG(18:2(9Z,12Z)/22:0/22:5(7Z,10Z,13Z,16Z,19Z)); TG(18:2(9Z,12Z)/22:0/22:6(4Z,7Z,10Z,13Z,16Z,19Z)); TG(18:2(9Z,12Z)/22:0/O-18:0); TG(18:2(9Z,12Z)/24:0/18:2(9Z,12Z)); TG(18:2(9Z,12Z)/24:0/18:3(6Z,9Z,12Z)); TG(18:2(9Z,12Z)/24:0/20:2n6); TG(18:2(9Z,12Z)/24:0/20:3n6); TG(18:2(9Z,12Z)/24:0/20:4(5Z,8Z,11Z,14Z)); TG(18:2(9Z,12Z)/24:0/22:2(13Z,16Z)); TG(18:2(9Z,12Z)/24:0/22:4(7Z,10Z,13Z,16Z)); TG(18:2(9Z,12Z)/24:0/22:5(4Z,7Z,10Z,13Z,16Z)); TG(18:2(9Z,12Z)/24:0/18:3(9Z,12Z,15Z)); TG(18:2(9Z,12Z)/24:0/18:4(6Z,9Z,12Z,15Z)); TG(18:2(9Z,12Z)/24:0/20:4(8Z,11Z,14Z,17Z)); TG(18:2(9Z,12Z)/24:0/20:5(5Z,8Z,11Z,14Z,17Z)); TG(18:2(9Z,12Z)/24:0/22:5(7Z,10Z,13Z,16Z,19Z)); TG(18:2(9Z,12Z)/24:0/22:6(4Z,7Z,10Z,13Z,16Z,19Z)); TG(18:2(9Z,12Z)/24:0/O-18:0); TG(18:2(9Z,12Z)/14:1(9Z)/18:2(9Z,12Z)); TG(18:2(9Z,12Z)/14:1(9Z)/18:3(6Z,9Z,12Z)); TG(18:2(9Z,12Z)/14:1(9Z)/20:2n6); TG(18:2(9Z,12Z)/14:1(9Z)/20:3n6); TG(18:2(9Z,12Z)/14:1(9Z)/20:4(5Z,8Z,11Z,14Z)); TG(18:2(9Z,12Z)/14:1(9Z)/22:2(13Z,16Z)); TG(18:2(9Z,12Z)/14:1(9Z)/22:4(7Z,10Z,13Z,16Z)); TG(18:2(9Z,12Z)/14:1(9Z)/22:5(4Z,7Z,10Z,13Z,16Z)); TG(18:2(9Z,12Z)/14:1(9Z)/18:3(9Z,12Z,15Z)); TG(18:2(9Z,12Z)/14:1(9Z)/18:4(6Z,9Z,12Z,15Z)); TG(18:2(9Z,12Z)/14:1(9Z)/20:4(8Z,11Z,14Z,17Z)); TG(18:2(9Z,12Z)/14:1(9Z)/20:5(5Z,8Z,11Z,14Z,17Z)); TG(18:2(9Z,12Z)/14:1(9Z)/22:5(7Z,10Z,13Z,16Z,19Z)); TG(18:2(9Z,12Z)/14:1(9Z)/22:6(4Z,7Z,10Z,13Z,16Z,19Z)); TG(18:2(9Z,12Z)/14:1(9Z)/O-18:0); TG(18:2(9Z,12Z)/16:1(9Z)/18:2(9Z,12Z)); TG(18:2(9Z,12Z)/16:1(9Z)/18:3(6Z,9Z,12Z)); TG(18:2(9Z,12Z)/16:1(9Z)/20:2n6); TG(18:2(9Z,12Z)/16:1(9Z)/20:3n6); TG(18:2(9Z,12Z)/16:1(9Z)/20:4(5Z,8Z,11Z,14Z)); TG(18:2(9Z,12Z)/16:1(9Z)/22:2(13Z,16Z)); TG(18:2(9Z,12Z)/16:1(9Z)/22:4(7Z,10Z,13Z,16Z)); TG(18:2(9Z,12Z)/16:1(9Z)/22:5(4Z,7Z,10Z,13Z,16Z)); TG(18:2(9Z,12Z)/16:1(9Z)/18:3(9Z,12Z,15Z)); TG(18:2(9Z,12Z)/16:1(9Z)/18:4(6Z,9Z,12Z,15Z)); TG(18:2(9Z,12Z)/16:1(9Z)/20:4(8Z,11Z,14Z,17Z)); TG(18:2(9Z,12Z)/16:1(9Z)/20:5(5Z,8Z,11Z,14Z,17Z)); TG(18:2(9Z,12Z)/16:1(9Z)/22:5(7Z,10Z,13Z,16Z,19Z)); TG(18:2(9Z,12Z)/16:1(9Z)/22:6(4Z,7Z,10Z,13Z,16Z,19Z)); TG(18:2(9Z,12Z)/16:1(9Z)/O-18:0); TG(18:2(9Z,12Z)/18:1(11Z)/18:3(6Z,9Z,12Z)); TG(18:2(9Z,12Z)/18:1(11Z)/20:2n6); TG(18:2(9Z,12Z)/18:1(11Z)/20:3n6); TG(18:2(9Z,12Z)/18:1(11Z)/22:2(13Z,16Z)); TG(18:2(9Z,12Z)/18:1(11Z)/22:4(7Z,10Z,13Z,16Z)); TG(18:2(9Z,12Z)/18:1(11Z)/22:5(4Z,7Z,10Z,13Z,16Z)); TG(18:2(9Z,12Z)/18:1(11Z)/18:3(9Z,12Z,15Z)); TG(18:2(9Z,12Z)/18:1(11Z)/18:4(6Z,9Z,12Z,15Z)); TG(18:2(9Z,12Z)/18:1(11Z)/20:4(8Z,11Z,14Z,17Z)); TG(18:2(9Z,12Z)/18:1(11Z)/20:5(5Z,8Z,11Z,14Z,17Z)); TG(18:2(9Z,12Z)/18:1(11Z)/22:5(7Z,10Z,13Z,16Z,19Z)); TG(18:2(9Z,12Z)/18:1(11Z)/22:6(4Z,7Z,10Z,13Z,16Z,19Z)); TG(18:2(9Z,12Z)/18:1(11Z)/O-18:0); TG(18:2(9Z,12Z)/18:1(9Z)/18:2(9Z,12Z)); TG(18:2(9Z,12Z)/18:1(9Z)/20:4(5Z,8Z,11Z,14Z)); TG(18:2(9Z,12Z)/18:1(9Z)/22:2(13Z,16Z)); TG(18:2(9Z,12Z)/18:1(9Z)/22:5(4Z,7Z,10Z,13Z,16Z)); TG(18:2(9Z,12Z)/18:1(9Z)/18:4(6Z,9Z,12Z,15Z)); TG(18:2(9Z,12Z)/18:1(9Z)/20:4(8Z,11Z,14Z,17Z)); TG(18:2(9Z,12Z)/18:1(9Z)/O-18:0); TG(18:2(9Z,12Z)/20:1(11Z)/18:2(9Z,12Z)); TG(18:2(9Z,12Z)/20:1(11Z)/18:3(6Z,9Z,12Z)); TG(18:2(9Z,12Z)/20:1(11Z)/20:2n6); TG(18:2(9Z,12Z)/20:1(11Z)/20:3n6); TG(18:2(9Z,12Z)/20:1(11Z)/22:2(13Z,16Z)); TG(18:2(9Z,12Z)/20:1(11Z)/22:4(7Z,10Z,13Z,16Z)); TG(18:2(9Z,12Z)/20:1(11Z)/22:5(4Z,7Z,10Z,13Z,16Z)); TG(18:2(9Z,12Z)/20:1(11Z)/18:3(9Z,12Z,15Z)); TG(18:2(9Z,12Z)/20:1(11Z)/18:4(6Z,9Z,12Z,15Z)); TG(18:2(9Z,12Z)/20:1(11Z)/20:4(8Z,11Z,14Z,17Z)); TG(18:2(9Z,12Z)/20:1(11Z)/20:5(5Z,8Z,11Z,14Z,17Z)); TG(18:2(9Z,12Z)/20:1(11Z)/22:5(7Z,10Z,13Z,16Z,19Z)); TG(18:2(9Z,12Z)/20:1(11Z)/22:6(4Z,7Z,10Z,13Z,16Z,19Z)); TG(18:2(9Z,12Z)/20:1(11Z)/O-18:0); TG(18:2(9Z,12Z)/20:3(5Z,8Z,11Z)/18:2(9Z,12Z)); TG(18:2(9Z,12Z)/20:3(5Z,8Z,11Z)/18:3(6Z,9Z,12Z)); TG(18:2(9Z,12Z)/20:3(5Z,8Z,11Z)/20:2n6); TG(18:2(9Z,12Z)/20:3(5Z,8Z,11Z)/20:3n6); TG(18:2(9Z,12Z)/20:3(5Z,8Z,11Z)/20:4(5Z,8Z,11Z,14Z)); TG(18:2(9Z,12Z)/20:3(5Z,8Z,11Z)/22:2(13Z,16Z)); TG(18:2(9Z,12Z)/20:3(5Z,8Z,11Z)/22:4(7Z,10Z,13Z,16Z)); TG(18:2(9Z,12Z)/20:3(5Z,8Z,11Z)/22:5(4Z,7Z,10Z,13Z,16Z)); TG(18:2(9Z,12Z)/20:3(5Z,8Z,11Z)/18:3(9Z,12Z,15Z)); TG(18:2(9Z,12Z)/20:3(5Z,8Z,11Z)/18:4(6Z,9Z,12Z,15Z)); TG(18:2(9Z,12Z)/20:3(5Z,8Z,11Z)/20:4(8Z,11Z,14Z,17Z)); TG(18:2(9Z,12Z)/20:3(5Z,8Z,11Z)/20:5(5Z,8Z,11Z,14Z,17Z)); TG(18:2(9Z,12Z)/20:3(5Z,8Z,11Z)/22:5(7Z,10Z,13Z,16Z,19Z)); TG(18:2(9Z,12Z)/20:3(5Z,8Z,11Z)/22:6(4Z,7Z,10Z,13Z,16Z,19Z)); TG(18:2(9Z,12Z)/20:3(5Z,8Z,11Z)/O-18:0); TG(18:2(9Z,12Z)/22:1(13Z)/18:2(9Z,12Z)); TG(18:2(9Z,12Z)/22:1(13Z)/18:3(6Z,9Z,12Z)); TG(18:2(9Z,12Z)/22:1(13Z)/20:2n6); TG(18:2(9Z,12Z)/22:1(13Z)/20:3n6); TG(18:2(9Z,12Z)/22:1(13Z)/20:4(5Z,8Z,11Z,14Z)); TG(18:2(9Z,12Z)/22:1(13Z)/22:2(13Z,16Z)); TG(18:2(9Z,12Z)/22:1(13Z)/22:4(7Z,10Z,13Z,16Z)); TG(18:2(9Z,12Z)/22:1(13Z)/22:5(4Z,7Z,10Z,13Z,16Z)); TG(18:2(9Z,12Z)/22:1(13Z)/18:3(9Z,12Z,15Z)); TG(18:2(9Z,12Z)/22:1(13Z)/18:4(6Z,9Z,12Z,15Z)); TG(18:2(9Z,12Z)/22:1(13Z)/20:4(8Z,11Z,14Z,17Z)); TG(18:2(9Z,12Z)/22:1(13Z)/20:5(5Z,8Z,11Z,14Z,17Z)); TG(18:2(9Z,12Z)/22:1(13Z)/22:5(7Z,10Z,13Z,16Z,19Z)); TG(18:2(9Z,12Z)/22:1(13Z)/22:6(4Z,7Z,10Z,13Z,16Z,19Z)); TG(18:2(9Z,12Z)/22:1(13Z)/O-18:0); TG(18:2(9Z,12Z)/24:1(15Z)/18:2(9Z,12Z)); TG(18:2(9Z,12Z)/24:1(15Z)/18:3(6Z,9Z,12Z)); TG(18:2(9Z,12Z)/24:1(15Z)/20:2n6); TG(18:2(9Z,12Z)/24:1(15Z)/20:3n6); TG(18:2(9Z,12Z)/24:1(15Z)/20:4(5Z,8Z,11Z,14Z)); TG(18:2(9Z,12Z)/24:1(15Z)/22:2(13Z,16Z)); TG(18:2(9Z,12Z)/24:1(15Z)/22:4(7Z,10Z,13Z,16Z)); TG(18:2(9Z,12Z)/24:1(15Z)/22:5(4Z,7Z,10Z,13Z,16Z)); TG(18:2(9Z,12Z)/24:1(15Z)/18:3(9Z,12Z,15Z)); TG(18:2(9Z,12Z)/24:1(15Z)/18:4(6Z,9Z,12Z,15Z)); TG(18:2(9Z,12Z)/24:1(15Z)/20:4(8Z,11Z,14Z,17Z)); TG(18:2(9Z,12Z)/24:1(15Z)/20:5(5Z,8Z,11Z,14Z,17Z)); TG(18:2(9Z,12Z)/24:1(15Z)/22:5(7Z,10Z,13Z,16Z,19Z)); TG(18:2(9Z,12Z)/24:1(15Z)/22:6(4Z,7Z,10Z,13Z,16Z,19Z)); TG(18:2(9Z,12Z)/24:1(15Z)/O-18:0); TG(18:2(9Z,12Z)/18:2(9Z,12Z)/22:2(13Z,16Z)); TG(18:2(9Z,12Z)/18:2(9Z,12Z)/22:5(4Z,7Z,10Z,13Z,16Z)); TG(18:2(9Z,12Z)/18:2(9Z,12Z)/18:4(6Z,9Z,12Z,15Z)); TG(18:2(9Z,12Z)/18:2(9Z,12Z)/20:4(8Z,11Z,14Z,17Z)); TG(18:2(9Z,12Z)/18:2(9Z,12Z)/O-18:0); TG(18:2(9Z,12Z)/18:3(6Z,9Z,12Z)/18:2(9Z,12Z)); TG(18:2(9Z,12Z)/18:3(6Z,9Z,12Z)/18:3(6Z,9Z,12Z)); TG(18:2(9Z,12Z)/18:3(6Z,9Z,12Z)/20:2n6); TG(18:2(9Z,12Z)/18:3(6Z,9Z,12Z)/20:3n6); TG(18:2(9Z,12Z)/18:3(6Z,9Z,12Z)/20:4(5Z,8Z,11Z,14Z)); TG(18:2(9Z,12Z)/18:3(6Z,9Z,12Z)/22:2(13Z,16Z)); TG(18:2(9Z,12Z)/18:3(6Z,9Z,12Z)/22:4(7Z,10Z,13Z,16Z)); TG(18:2(9Z,12Z)/18:3(6Z,9Z,12Z)/22:5(4Z,7Z,10Z,13Z,16Z)); TG(18:2(9Z,12Z)/18:3(6Z,9Z,12Z)/18:3(9Z,12Z,15Z)); TG(18:2(9Z,12Z)/18:3(6Z,9Z,12Z)/18:4(6Z,9Z,12Z,15Z)); TG(18:2(9Z,12Z)/18:3(6Z,9Z,12Z)/20:4(8Z,11Z,14Z,17Z)); TG(18:2(9Z,12Z)/18:3(6Z,9Z,12Z)/20:5(5Z,8Z,11Z,14Z,17Z)); TG(18:2(9Z,12Z)/18:3(6Z,9Z,12Z)/22:5(7Z,10Z,13Z,16Z,19Z)); TG(18:2(9Z,12Z)/18:3(6Z,9Z,12Z)/22:6(4Z,7Z,10Z,13Z,16Z,19Z)); TG(18:2(9Z,12Z)/18:3(6Z,9Z,12Z)/O-18:0); TG(18:2(9Z,12Z)/20:2n6/18:2(9Z,12Z)); TG(18:2(9Z,12Z)/20:2n6/18:3(6Z,9Z,12Z)); TG(18:2(9Z,12Z)/20:2n6/20:2n6); TG(18:2(9Z,12Z)/20:2n6/20:3n6); TG(18:2(9Z,12Z)/20:2n6/20:4(5Z,8Z,11Z,14Z)); TG(18:2(9Z,12Z)/20:2n6/22:2(13Z,16Z)); TG(18:2(9Z,12Z)/20:2n6/22:4(7Z,10Z,13Z,16Z)); TG(18:2(9Z,12Z)/20:2n6/22:5(4Z,7Z,10Z,13Z,16Z)); TG(18:2(9Z,12Z)/20:2n6/18:3(9Z,12Z,15Z)); TG(18:2(9Z,12Z)/20:2n6/18:4(6Z,9Z,12Z,15Z)); TG(18:2(9Z,12Z)/20:2n6/20:4(8Z,11Z,14Z,17Z)); TG(18:2(9Z,12Z)/20:2n6/20:5(5Z,8Z,11Z,14Z,17Z)); TG(18:2(9Z,12Z)/20:2n6/22:5(7Z,10Z,13Z,16Z,19Z)); TG(18:2(9Z,12Z)/20:2n6/22:6(4Z,7Z,10Z,13Z,16Z,19Z)); TG(18:2(9Z,12Z)/20:2n6/O-18:0); TG(18:2(9Z,12Z)/20:3n6/18:2(9Z,12Z)); TG(18:2(9Z,12Z)/20:3n6/18:3(6Z,9Z,12Z)); TG(18:2(9Z,12Z)/20:3n6/20:2n6); TG(18:2(9Z,12Z)/20:3n6/20:3n6); TG(18:2(9Z,12Z)/20:3n6/20:4(5Z,8Z,11Z,14Z)); TG(18:2(9Z,12Z)/20:3n6/22:2(13Z,16Z)); TG(18:2(9Z,12Z)/20:3n6/22:4(7Z,10Z,13Z,16Z)); TG(18:2(9Z,12Z)/20:3n6/22:5(4Z,7Z,10Z,13Z,16Z)); TG(18:2(9Z,12Z)/20:3n6/18:3(9Z,12Z,15Z)); TG(18:2(9Z,12Z)/20:3n6/18:4(6Z,9Z,12Z,15Z)); TG(18:2(9Z,12Z)/20:3n6/20:4(8Z,11Z,14Z,17Z)); TG(18:2(9Z,12Z)/20:3n6/20:5(5Z,8Z,11Z,14Z,17Z)); TG(18:2(9Z,12Z)/20:3n6/22:5(7Z,10Z,13Z,16Z,19Z)); TG(18:2(9Z,12Z)/20:3n6/22:6(4Z,7Z,10Z,13Z,16Z,19Z)); TG(18:2(9Z,12Z)/20:3n6/O-18:0)